One subsystem of SRR9220674.asm1 (Gibbons-Lab/2021_microbiome_course_data), a genome-scale metabolic model of an organism or community that the file does not name: 23 reactions and 1 gene.
The model file names no subsystems; reactions are grouped by the subsystem or pathway that their identifiers have in BiGG, VMH, KEGG or MetaCyc, so a group may be only a fragment of its pathway.

- (R)-3-Hydroxyoctanoyl-[acyl-carrier protein] + Coenzyme A <=> Acyl carrier protein + (R)-Hydroxyoctanoyl-CoA in the cytosol. 3 Hydroxyacyl ACPCoA Transacylase, no gene assigned.
- 3-Oxooctanoyl-CoA + H+ + Nicotinamide adenine dinucleotide phosphate - reduced <=> (R)-Hydroxyoctanoyl-CoA + Nicotinamide adenine dinucleotide phosphate in the cytosol. 3R  3 Hydroxyacyl CoANADP oxidoreductase (EC 1.1.1.36), encoded by k141_18_10.
- 3 Hydroxy 4Z decenic acid + ATP + Coenzyme A => 3 Hydroxy 4Z decenoyl CoA + AMP + Diphosphate in the cytosol. R 3 Hydroxyacid Acyl CoA Synthetase  C101, no gene assigned.
- 3 Hydroxy 4Z decenoyl CoA <=> 2 trans 4 cis decadienoyl CoA + H2O in the cytosol. 3 hydroxyacyl Coa dehydratase   R  3 hydroxy  4Z  decenyl CoA, no gene assigned.
- 3-Oxodecanoyl-CoA + H+ + Nicotinamide adenine dinucleotide phosphate - reduced <=> (R)-Hydroxydecanoyl-CoA + Nicotinamide adenine dinucleotide phosphate in the cytosol. 3R  3 Hydroxyacyl CoANADP oxidoreductase (EC 1.1.1.36), encoded by k141_18_10.
- 3-Oxododecanoyl-CoA + H+ + Nicotinamide adenine dinucleotide phosphate - reduced <=> (R)-3-Hydroxydodecanoyl-CoA + Nicotinamide adenine dinucleotide phosphate in the cytosol. R  Hydroxyacyl CoANADP oxidoreductase, encoded by k141_18_10.
- 3 oxo 5Z dodedecenyl CoA + H+ + Nicotinamide adenine dinucleotide phosphate - reduced <=> (R)-Hydroxydodecanoyl-5-en-CoA + Nicotinamide adenine dinucleotide phosphate in the cytosol. R  Hydroxyacyl CoANADP oxidoreductase, encoded by k141_18_10.
- 3 oxo 6Z dodedecenyl CoA + H+ + Nicotinamide adenine dinucleotide phosphate - reduced <=> 3 hydroxy 6Z dodedecenyl CoA + Nicotinamide adenine dinucleotide phosphate in the cytosol. R  Hydroxyacyl CoANADP oxidoreductase, encoded by k141_18_10.
- 3-Oxotetradecanoyl-CoA + H+ + Nicotinamide adenine dinucleotide phosphate - reduced <=> (R)-3-hydroxytetradecanoyl-coa + Nicotinamide adenine dinucleotide phosphate in the cytosol. 3R  3 Hydroxyacyl CoANADP oxidoreductase (EC 1.1.1.36), encoded by k141_18_10.
- 3 oxo 5Z tetradecenyl CoA + H+ + Nicotinamide adenine dinucleotide phosphate - reduced <=> 3 hydroxy 5Z tetradecenyl CoA + Nicotinamide adenine dinucleotide phosphate in the cytosol. R  Hydroxyacyl CoANADP oxidoreductase, encoded by k141_18_10.
- 3 oxo 7Z tetradecenyl CoA + H+ + Nicotinamide adenine dinucleotide phosphate - reduced <=> (R)-3-hydroxy-cis-myristol-7-eoyl-CoA + Nicotinamide adenine dinucleotide phosphate in the cytosol. R  Hydroxyacyl CoANADP oxidoreductase, encoded by k141_18_10.
- 3 oxo 5Z 8Z tetradec dienyl CoA + H+ + Nicotinamide adenine dinucleotide phosphate - reduced <=> 3 hydroxy 5Z 8Z tetradecedienyl CoA + Nicotinamide adenine dinucleotide phosphate in the cytosol. R  Hydroxyacyl CoANADP oxidoreductase, encoded by k141_18_10.
- 3-Oxohexanoyl-CoA + H+ + Nicotinamide adenine dinucleotide phosphate - reduced <=> (R)-Hydroxyhexanoyl-CoA + Nicotinamide adenine dinucleotide phosphate in the cytosol. 3R  3 Hydroxyacyl CoANADP oxidoreductase (EC 1.1.1.36), encoded by k141_18_10.
- 3 oxoheptanoyl CoA + H+ + Nicotinamide adenine dinucleotide phosphate - reduced <=> 3 Hydroxyheptanoyl CoA + Nicotinamide adenine dinucleotide phosphate in the cytosol. 3R  3 Hydroxyacyl CoANADP oxidoreductase, encoded by k141_18_10.
- 3 Oxononanoyl CoA + H+ + Nicotinamide adenine dinucleotide phosphate - reduced <=> 3 Hydroxynonanoyl CoA + Nicotinamide adenine dinucleotide phosphate in the cytosol. 3R  3 Hydroxyacyl CoANADP oxidoreductase, encoded by k141_18_10.
- 3 Oxophenyldecanoyl CoA + H+ + Nicotinamide adenine dinucleotide phosphate - reduced <=> 3 Hydroxyphenyldecanoyl CoA + Nicotinamide adenine dinucleotide phosphate in the cytosol. R  Hydroxyacyl CoANADP oxidoreductase, encoded by k141_18_10.
- 3 Oxophenylbutanoyl CoA + H+ + Nicotinamide adenine dinucleotide phosphate - reduced <=> 3 Hydroxyphenylbutanoyl CoA + Nicotinamide adenine dinucleotide phosphate in the cytosol. R  Hydroxyacyl CoANADP oxidoreductase, encoded by k141_18_10.
- 3 Oxophenylpentanoyl CoA + H+ + Nicotinamide adenine dinucleotide phosphate - reduced <=> 3 Hydroxyphenylpentanoyl CoA + Nicotinamide adenine dinucleotide phosphate in the cytosol. R  Hydroxyacyl CoANADP oxidoreductase, encoded by k141_18_10.
- 3 Oxophenylhexanoyl CoA + H+ + Nicotinamide adenine dinucleotide phosphate - reduced <=> 3 Hydroxyphenylhexanoyl CoA + Nicotinamide adenine dinucleotide phosphate in the cytosol. R  Hydroxyacyl CoANADP oxidoreductase, encoded by k141_18_10.
- 3 Oxophenylheptanoyl CoA + H+ + Nicotinamide adenine dinucleotide phosphate - reduced <=> 3 Hydroxyphenylheptanoyl CoA + Nicotinamide adenine dinucleotide phosphate in the cytosol. R  Hydroxyacyl CoANADP oxidoreductase, encoded by k141_18_10.
- 3 Oxophenyloctanoyl CoA + H+ + Nicotinamide adenine dinucleotide phosphate - reduced <=> 3 Hydroxyphenyloctanoyl CoA + Nicotinamide adenine dinucleotide phosphate in the cytosol. R  Hydroxyacyl CoANADP oxidoreductase, encoded by k141_18_10.
- 3 Oxophenylnonanoyl CoA + H+ + Nicotinamide adenine dinucleotide phosphate - reduced <=> 3 Hydroxyphenylnonanoyl CoA + Nicotinamide adenine dinucleotide phosphate in the cytosol. R  Hydroxyacyl CoANADP oxidoreductase, encoded by k141_18_10.
- 3 Oxo 6 acetylthiohexanoyl CoA + H+ + Nicotinamide adenine dinucleotide phosphate - reduced <=> 3 Hydroxy 6 acetylthiohexanoyl CoA + Nicotinamide adenine dinucleotide phosphate in the cytosol. R  Hydroxyacyl CoANADP oxidoreductase, encoded by k141_18_10.

Subsystem: PHAs Metabolism